Organism: Homo sapiens
Category: Metabolite Pathway / Metabolic

Steps
1. NADH + Dihydroxyacetone phosphate + Hydrogen Ion => NAD + Glycerol 3-phosphate; catalysed by Glycerol-3-phosphate dehydrogenase [NAD(+)], cytoplasmic (GPD1)
2. Isononadecanoyl-CoA + Glycerol 3-phosphate => Coenzyme A + LPA(i-19:0/0:0); catalysed by Glycerol-3-phosphate acyltransferase 1, mitochondrial (GPAM)
3. LPA(i-19:0/0:0) + Isononadecanoyl-CoA => Coenzyme A + PA(i-19:0/i-19:0); catalysed by 1-acyl-sn-glycerol-3-phosphate acyltransferase alpha (AGPAT1)
4. Water + PA(i-19:0/i-19:0) => DG(i-19:0/i-19:0/0:0) + Phosphate; catalysed by Phosphatidate phosphatase LPIN1 (LPIN1)
5. Docosanoyl-CoA + DG(i-19:0/i-19:0/0:0) => Coenzyme A + TG(i-19:0/i-19:0/22:0); catalysed by Diacylglycerol O-acyltransferase 1 (DGAT1)

Linked pathways
Glycolysis via Dihydroxyacetone phosphate

Proteins
Glycerol-3-phosphate acyltransferase 1, mitochondrial (GPAM, Q9HCL2); Glycerol-3-phosphate dehydrogenase [NAD(+)], cytoplasmic (GPD1, P21695); 1-acyl-sn-glycerol-3-phosphate acyltransferase alpha (AGPAT1, Q99943); Diacylglycerol O-acyltransferase 1 (DGAT1, O75907); Phosphatidate phosphatase LPIN1 (LPIN1, Q14693)

Metabolites
Coenzyme A; DG(i-19:0/i-19:0/0:0); Dihydroxyacetone phosphate; Docosanoyl-CoA; Glycerol 3-phosphate; Hydrogen Ion; Isononadecanoyl-CoA; LPA(i-19:0/0:0); NAD; NADH; PA(i-19:0/i-19:0); Phosphate; TG(i-19:0/i-19:0/22:0); Water

Description
A triglyceride (TG, triacylglycerol, TAG, or triacylglyceride) is an ester derived from glycerol and three fatty acids. Triglycerides are the main constituents of body fat in humans and other animals, as well as vegetable fat. They are also present in the blood to enable the bidirectional transference of adipose fat and blood glucose from the liver, and are a major component of human skin oils. (Wikipedia) De novo biosynthesis of triglycerides is also known as the phosphatidic acid pathway, and it is mainly associated with the liver and adipose tissue. All membrane-localized enzymes are coloured dark green in the image. First, dihydroxyacetone phosphate (or glycerone phosphate) from glycolysis is used by the cytosolic enzyme glycerol-3-phosphate dehydrogenase [NAD(+)] to synthesize sn-glycerol 3-phosphate. Second, the mitochondrial outer membrane enzyme glycerol-3-phosphate acyltransferase esterifies an acyl-group to the sn-1 position of sn-glycerol 3-phosphate to form 1-acyl-sn-glycerol 3-phosphate (lysophosphatidic acid or LPA). The next three steps are localized to the endoplasmic reticulum membrane. The enzyme 1-acyl-sn-glycerol-3-phosphate acyltransferase converts LPA into phosphatidic acid (1,2-diacyl-sn-glycerol 3-phosphate) by esterifying an acyl-group to the sn-2 position of the glycerol backbone. Next, magnesium-dependent phosphatidate phosphatase catalyzes the conversion of phosphatidic acid into diacylglycerol. Last, the enzyme diacylglycerol O-acyltransferase synthesizes triacylglycerol from diacylglycerol and a fatty acyl-CoA.

References
PMID 18238778, PMID 21873652, PMID 16214399, PMID 8944226, PMID 24549054, PMID 7772607, PMID 14702039, PMID 17974005

Pathway: De Novo Triacylglycerol Biosynthesis TG(i-19:0/i-19:0/22:0) (SMP0039733, PW040637)